One subsystem of filtered-Reactions.tbl (DriesClose/Validation-PaRMMoSaHN), a genome-scale metabolic model of an organism or community that the file does not name: 7 reactions and 2 genes.

1. L-Cysteine hydrogen-sulfide-lyase (deaminating; pyruvate-forming), EC 4.4.1.1, 4.2.1.15
   H2O + L-Cysteine → Pyruvate + H+ + NH3 + H2S  (cytosol)
   Genes: BPNJPA_09045 or BPNJPA_14750

2. L-Cystine L-Cysteine-lyase (deaminating), EC 4.4.1.1, 4.2.1.15
   H2O + L-Cystine ⇌ Pyruvate + NH3 + Thiocysteine  (cytosol)
   Genes: BPNJPA_09045 or BPNJPA_14750

3. Cystathionine L-homocysteine-lyase (deaminating), EC 4.4.1.13, 4.4.1.6, 4.4.1.8
   H2O + Cystathionine → Pyruvate + NH3 + Homocysteine  (cytosol)
   Genes: BPNJPA_14750

4. Selenocystathionine L-homocysteine-lyase (deaminating), EC 4.4.1.13, 4.4.1.6, 4.4.1.8
   H2O + Selenocystathionine → Pyruvate + NH3 + Selenohomocysteine  (cytosol)
   Genes: BPNJPA_14750

5. S-Alkyl-L-cysteine alkylthiol-lyase (deaminating), EC 4.4.1.13, 4.4.1.6, 4.4.1.8
   H+ + H2O + S-Alkyl-L-cysteine → Pyruvate + NH3 + Alkyl thiol  (cytosol)
   Genes: BPNJPA_14750

6. RS-CH2-CH(NH3+)COO- thiol-lyase (deaminating), EC 4.4.1.13, 4.4.1.6, 4.4.1.8
   H+ + H2O + S-Aryl-L-cysteine → Pyruvate + NH3 + RSH  (cytosol)
   Genes: BPNJPA_14750

7. L-cystathionine L-homocysteine-lyase (deaminating; pyruvate-forming), EC 4.4.1.13, 4.4.1.6, 4.4.1.8
   H2O + (2R)-2-azaniumyl-4-{[(2R)-2-azaniumyl-2-carboxylatoethyl]sulfanyl}butanoate → Pyruvate + NH3 + Homocysteine  (cytosol)
   Genes: BPNJPA_14750

Genes: BPNJPA_09045, BPNJPA_14750

Subsystem: glutathione-mediated detoxification I